Path2Models BMID000000141619: Tetracycline biosynthesis
Organism: Amycolicicoccus subflavus (strain DSM 45089 / DQS3-9A1)
1 reaction and 3 genes.
The model assigns no subsystems; reactions are grouped by the KEGG pathway of their KEGG reaction, so a group may be only a fragment of its pathway. Arrows are two-way because the pipeline did not curate directions.

reaction | equation | compartment | EC | gene rule | PMID
MNXR358_i: Acetyl-CoA:carbon-dioxide ligase (ADP-forming) | H(+) + malonyl-CoA(5-) + ADP + phosphate ⇌ acetyl-CoA(4-) + ATP + bicarbonate | intracellular | 6.4.1.2 | AS9A_0861 or AS9A_3838 or AS9A_4352 | -